1618916.0 (lanl/friendlyNets): Nicotinate and nicotinamide metabolism
Organism: Parcubacteria group bacterium GW2011_GWC1_45_9
3 reactions.
The model file names no subsystems; reactions are grouped by the subsystem or pathway that their identifiers have in BiGG, VMH, KEGG or MetaCyc, so a group may be only a fragment of its pathway.

1. NADP+ 2'-phosphohydrolase (rxn00088_c0), EC 3.1.3.-, 3.1.3.2
   H2O + NADP => NAD + Phosphate  (cytosol)

2. Nicotinate D-ribonucleoside:orthophosphate ribosyltransferase (rxn01647_c0), EC 2.4.2.1
   Niacin + Ribose 1-phosphate + H+ => Nicotinate D-ribonucleoside + Phosphate  (cytosol)

3. ATP:beta-D-ribosylnicotinate 5-phosphotransferase (rxn02401_c0), EC 2.7.1.173, 2.7.1.22
   ATP + Nicotinate D-ribonucleoside => ADP + H+ + Nicotinate ribonucleotide  (cytosol)